Path2Models BMID000000140782: Riboflavin metabolism
Organism: Halomonas elongata (strain ATCC 33173 / DSM 2581 / NBRC 15536 / NCIMB 2198 / 1H9)
13 reactions and 18 genes.
The model assigns no subsystems; reactions are grouped by the KEGG pathway of their KEGG reaction, so a group may be only a fragment of its pathway. Arrows are two-way because the pipeline did not curate directions.

- H(+) + ATP + flavin mononucleotide <=> diphosphate(3-) + FAD in the intracellular. ATP:FMN adenylyltransferase (EC 2.7.7.2), encoded by ribF [HELO_1316] or MetaCyc_GJEE_326_MONOMER. KEGG R00161.
- 3 H2O + GTP <=> 2 H(+) + diphosphate(3-) + formate + 2,5-diamino-4-hydroxy-6-(5-phosphonatoribosylamino)pyrimidine(3-) in the intracellular. GTP 7,8-8,9-dihydrolase (diphosphate-forming) (EC 3.5.4.25), encoded by ribA [HELO_1088] or ribBA [HELO_3590] or MetaCyc_GJEE_88_MONOMER or MetaCyc_GJEE_2658_MONOMER. KEGG R00425.
- H(+) + H2O + 2,5-diamino-4-hydroxy-6-(5-phosphonatoribosylamino)pyrimidine(3-) <=> NH4(+) + 5-amino-6-(5-phospho-D-ribosylamino)uracil in the intracellular. 2,5-Diamino-6-hydroxy-4-(5-phosphoribosylamino)-pyrimidine 2-aminohydrolase (EC 3.5.4.26), encoded by ribD [HELO_3591] or MetaCyc_GJEE_2659_MONOMER. KEGG R03459.
- H(+) + 5-amino-6-(5-phospho-D-ribosylamino)uracil + NADPH <=> 5-amino-6-(5-phospho-D-ribitylamino)uracil + NADP(+) in the intracellular. 5-amino-6-(5-phosphoribitylamino)uracil:NADP+ 1'-oxidoreductase (EC 1.1.1.193), encoded by ribD [HELO_3591] or MetaCyc_GJEE_2659_MONOMER. KEGG R03458.
- 5-amino-6-(D-ribitylamino)uracil + phosphate <=> 5-amino-6-(5-phospho-D-ribitylamino)uracil + H2O in the intracellular. R07280 (EC 3.1.3.-), no gene assigned. KEGG R07280.
- 2 H(+) + flavin mononucleotide + NADPH <=> FMNH2 + NADP(+) in the intracellular. FMNH2:NADP+ oxidoreductase (EC 1.5.1.-, 1.5.1.29, 1.5.1.38, 1.5.1.39), encoded by MetaCyc_GJEE_514_MONOMER. KEGG R05706.
- 5,6-dimethylbenzimidazole + H2O + D-erythrose 4-phosphate(2-) <=> FMNH2 + dioxygen in the intracellular. R09083 (EC 1.14.99.40), encoded by bluB [HELO_1843]. KEGG R09083.
- 2 H(+) + NADH(2-) + flavin mononucleotide <=> FMNH2 + NAD(+) in the intracellular. FMNH2:NAD+ oxidoreductase (EC 1.5.1.-, 1.5.1.29, 1.5.1.39, 1.5.1.41, 1.5.1.42), encoded by MetaCyc_GJEE_2248_MONOMER or MetaCyc_GJEE_2520_MONOMER. KEGG R05705.
- H(+) + 1-deoxy-L-glycero-tetrulose 4-phosphate + formate <=> D-ribulose 5-phosphate(2-) in the intracellular. D-ribulose 5-phosphate formate-lyase (L-3,4-dihydroxybutan-2-one 4-phosphate-forming) (EC 4.1.99.12), encoded by ribBA [HELO_3590] or MetaCyc_GJEE_2658_MONOMER. KEGG R07281.
- H(+) + flavin mononucleotide + ADP <=> riboflavin + ATP in the intracellular. ATP:riboflavin 5'-phosphotransferase (EC 2.7.1.26), encoded by ribF [HELO_1316] or MetaCyc_GJEE_326_MONOMER. KEGG R00549.
- H(+) + riboflavin + 5-amino-6-(D-ribitylamino)uracil <=> H(+) + 2 6,7-dimethyl-8-(1-D-ribityl)lumazine in the intracellular. 6,7-Dimethyl-8-(1-D-ribityl)lumazine:6,7-dimethyl-8-(1-D-ribityl)lumazine 2,3-butanediyltransferase (EC 2.5.1.9), encoded by HELO_RS11045 [HELO_2996] or MetaCyc_GJEE_195_MONOMER or MetaCyc_GJEE_2051_MONOMER or MetaCyc_GJEE_2657_MONOMER. KEGG R00066.
- H(+) + 6,7-dimethyl-8-(1-D-ribityl)lumazine + 2 H2O + phosphate <=> H(+) + 1-deoxy-L-glycero-tetrulose 4-phosphate + 5-amino-6-(D-ribitylamino)uracil in the intracellular. 5-amino-6-(D-ribitylamino)uracil butanedionetransferase (EC 2.5.1.78, 2.5.1.9), encoded by HELO_RS00995 [HELO_1195] or ribH [HELO_3589] or MetaCyc_GJEE_2657_MONOMER. KEGG R04457.
- H(+) + CDP + flavin mononucleotide <=> riboflavin + CTP(3-) in the intracellular. CTP:riboflavin 5'-phosphotransferase (EC 2.7.1.161), encoded by ribF [HELO_1316]. KEGG R08574.

Genes: ribBA, MetaCyc_GJEE_2658_MONOMER, ribF, MetaCyc_GJEE_326_MONOMER, ribA, MetaCyc_GJEE_88_MONOMER, ribD, MetaCyc_GJEE_2659_MONOMER, HELO_RS00995, ribH, MetaCyc_GJEE_2657_MONOMER, HELO_RS11045, MetaCyc_GJEE_195_MONOMER, MetaCyc_GJEE_2051_MONOMER, bluB, MetaCyc_GJEE_514_MONOMER, MetaCyc_GJEE_2248_MONOMER, MetaCyc_GJEE_2520_MONOMER